ethanolamine utilization in an organism or community that the file does not name
Subsystem of GCA_000011065.1 (dienerlab/2026_strain_course), a genome-scale metabolic model of an organism or community that the file does not name. It holds 23 reactions and 6 genes.

reaction | equation | compartment | EC | gene rule | PMID
ATP:acetate phosphotransferase | ATP + Acetate <-> ADP + Acetylphosphate | cytosol | 2.7.2.1 | AE015928_1_3786 or AE015928_1_722 | -
acetyl-CoA:phosphate acetyltransferase | Phosphate + Acetyl-CoA <-> CoA + Acetylphosphate | cytosol | 2.3.1.8 | AE015928_1_3785 | -
Ethanol:NAD+ oxidoreductase | NAD + Ethanol <-> H+ + NADH + Acetaldehyde | cytosol | 1.1.1.1 | AE015928_1_3869 | -
acetaldehyde:NAD+ oxidoreductase (CoA-acetylating) | NAD + CoA + Acetaldehyde <-> H+ + NADH + Acetyl-CoA | cytosol | 1.2.1.10 | - | -
Glycerol:NAD+ oxidoreductase | NAD + Glycerol <-> H+ + NADH + D-Glyceraldehyde | cytosol | 1.1.1.21 | AE015928_1_1419 or AE015928_1_2733 or AE015928_1_3869 | -
butanal:NAD+ oxidoreductase (CoA-acylating) | NAD + CoA + Butanal <-> H+ + NADH + Butyryl-CoA | cytosol | 1.2.1.10 | - | -
ATP:propanoate phosphotransferase | ATP + Propionate <-> ADP + Propionyl phosphate | cytosol | 2.7.2.15, 2.7.2.1 | AE015928_1_3786 or AE015928_1_722 | -
Retinol:NAD+ oxidoreductase | NAD + Retinol <-> H+ + NADH + Retinal | cytosol | 1.1.1.1 | AE015928_1_3869 | -
(R)-Mevalonate:NAD+ oxidoreductase | NADH + Mevaldate -> NAD + Mevalonic acid | cytosol | 1.1.1.1 | AE015928_1_3869 | -
Propane-1,3-diol:NAD+ 1-oxidoreductase | H+ + NADH + Propanal <-> NAD + Optal | cytosol | 1.1.1.1 | AE015928_1_3869 | -
Phenylethylalcohol:NAD+ oxidoreductase | NAD + 2-phenylethanol <-> H+ + NADH + alpha-Tolualdehyde | cytosol | 1.1.1.1 | AE015928_1_3869 | -
4-Hydroxyphenylethanol:NAD+ oxidoreductase | NAD + Tyrosol <-> H+ + NADH + 4-Hydroxyphenylacetaldehyde | cytosol | 1.1.1.1 | AE015928_1_3869 | -
rxn03282 | NAD + 5beta-Cholestane-3alpha,7alpha,26-triol <-> H+ + NADH + 3alpha,7alpha-Dihydroxy-5beta-cholestan-26-al | cytosol | 1.1.1.1 | AE015928_1_3869 | -
3,4-Dihydroxyphenylethyleneglycol:NAD+ oxidoreductase | NAD + 3,4-Dihydroxyphenylethyleneglycol <-> H+ + NADH + 3,4-Dihydroxymandelaldehyde | cytosol | 1.1.1.1 | AE015928_1_3869 | -
3-Methylbutanol:NAD(P) oxidoreductase | NAD + Isoamyl alcohol <-> H+ + NADH + 3-Methylbutanal | cytosol | 1.1.1.1 | AE015928_1_3869 | -
1-hydroxymethylnaphthalene:NAD+ oxidoreductase | NAD + 1-Naphthalenemethanol <-> H+ + NADH + 1-Naphthaldehyde | cytosol | 1.1.1.1 | AE015928_1_3869 | -
(2-naphthyl)methanol:NAD+ oxidoreductase | NAD + (2-Naphthyl)methanol <-> H+ + NADH + 2-Naphthaldehyde | cytosol | 1.1.1.1 | AE015928_1_3869 | -
Trichloroethanol:NAD+ oxidoreductase | H+ + NADH + Chloral hydrate -> H2O + NAD + Trichloroethanol | cytosol | 1.1.1.1 | AE015928_1_3869 | -
alcophosphamide:NAD+ oxidoreductase | H+ + NADH + Aldophosphamide <-> NAD + Alcophosphamide | cytosol | 1.1.1.1 | AE015928_1_3869 | -
2-phenyl-1,3-propanediol monocarbamate:NAD+ oxidoreductase | NAD + 2-Phenyl-1,3-propanediol monocarbamate <-> H+ + NADH + 3-Carbamoyl-2-phenylpropionaldehyde | cytosol | 1.1.1.1 | AE015928_1_3869 | -
4-hydroxy-5-phenyltetrahydro-1,3-oxazin-2-one:NAD+ oxidoreductase | NAD + 4-Hydroxy-5-phenyltetrahydro-1,3-oxazin-2-one <-> H+ + NADH + 5-Phenyl-1,3-oxazinane-2,4-dione | cytosol | 1.1.1.1 | AE015928_1_3869 | -
trans-3-Chloro-2-propene-1-ol:NAD+ oxidoreductase | NAD + trans-3-Chloro-2-propene-1-ol <-> H+ + NADH + 3-Chloroallyl aldehyde | cytosol | 1.1.1.1 | AE015928_1_3869 | -
cis-3-Chloro-2-propene-1-ol:NAD+ oxidoreductase | NAD + cis-3-Chloro-2-propene-1-ol <-> H+ + NADH + cis-3-Chloroallyl aldehyde | cytosol | 1.1.1.1 | AE015928_1_3869 | -

Genes: AE015928_1_3785, AE015928_1_3786, AE015928_1_722, AE015928_1_3869, AE015928_1_1419, AE015928_1_2733